dTDP-L-rhamnose biosynthesis in an organism that the file does not name
Subsystem of halo_metacycmodel_50 (Halo-GEM), a genome-scale metabolic model of an organism that the file does not name. It holds 4 reactions and 5 genes.

1. glucose-1-phosphate thymidylyltransferase;dTDP-glucose pyrophosphorylase, EC 2.7.7.24
   alpha-D-glucopyranose 1-phosphate + H+ + dTTP -> dTDP-alpha-D-glucose + diphosphate  (system)
   Genes: g0572

2. dTDP-glucose 4,6-dehydratase;dTDP-D-glucose 4,6-dehydratase;dTDP-glucose-4,6-dehydratase, EC 4.2.1.46
   dTDP-alpha-D-glucose -> dTDP-4-dehydro-6-deoxy-alpha-D-glucopyranose + H2O  (system)
   Genes: g0574

3. dTDP-4-dehydro-6-deoxy-alpha-D-glucose 3,5-epimerase;dTDP-4-dehydrorhamnose 3,5-epimerase;dTDP-4-keto-6-deoxyglucose 3,5-epimerase;dTDP-4-dehydro-6-deoxy-glucose-3,5-epimerase;dTDP-alpha-L-rhamnose synthase, EC 5.1.3.13
   dTDP-4-dehydro-6-deoxy-alpha-D-glucopyranose -> dTDP-4-dehydro-beta-L-rhamnose  (system)
   Genes: g0571 or g1350

4. dTDP-4-dehydrorhamnose reductase;dTDP-alpha-L-rhamnose synthase, EC 1.1.1.133
   dTDP-beta-L-rhamnose + NADP+ <-> dTDP-4-dehydro-beta-L-rhamnose + NADPH + H+  (system)
   Genes: g0573

Genes: g0572, g0574, g0573, g0571, g1350